EMBL GEMs Shigella flexneri 2a str 301: Nucleotide Salvage Pathway
Organism: Shigella flexneri 2a str 301
140 reactions and 92 genes.
The model file names no subsystems; reactions are grouped by the subsystem or pathway that their identifiers have in BiGG, VMH, KEGG or MetaCyc, so a group may be only a fragment of its pathway.

1. 2',3'-cyclic-nucleotide phosphodiesterase (UMP) (periplasm) (23PDE2pp), EC 3.1.4.16
   2',3'-Cyclic UMP + H2O => 3'-UMP + H+  (periplasm)
   Genes: NP_709984.2

2. 3'-nucleotidase (UMP) (periplasm) (3NTD2pp), EC 3.1.3.6
   3'-UMP + H2O => Phosphate + Uridine  (periplasm)
   Genes: NP_709984.2

3. 2',3'-cyclic-nucleotide phosphodiesterase (CMP) (periplasm) (23PDE4pp), EC 3.1.4.16
   2',3'-Cyclic CMP + H2O => 3'-cmp + H+  (periplasm)
   Genes: NP_709984.2

4. 3'-nucleotidase (CMP) (periplasm) (3NTD4pp), EC 3.1.3.6
   3'-cmp + H2O => Cytidine + Phosphate  (periplasm)
   Genes: NP_709984.2

5. 2',3'-cyclic-nucleotide phosphodiesterase (AMP) (periplasm) (23PDE7pp), EC 3.1.4.16
   2',3'-Cyclic AMP + H2O => 3'-AMP + H+  (periplasm)
   Genes: NP_709984.2

6. 3'-nucleotidase (AMP) (periplasm) (3NTD7pp), EC 3.1.3.6
   3'-AMP + H2O => Adenosine + Phosphate  (periplasm)
   Genes: NP_709984.2

7. 2',3'-cyclic-nucleotide phosphodiesterase (GMP) (periplasm) (23PDE9pp), EC 3.1.4.16
   2',3'-Cyclic GMP + H2O => 3'-GMP + H+  (periplasm)
   Genes: NP_709984.2

8. 3'-nucleotidase (GMP) (periplasm) (3NTD9pp), EC 3.1.3.6
   3'-GMP + H2O => Guanosine + Phosphate  (periplasm)
   Genes: NP_709984.2

9. Adenylate kinase (ADK1), EC 2.7.4.3
   AMP + ATP <=> 2 ADP  (cytosol)
   Genes: NP_706367.2

10. Adentylate kinase (GTP) (ADK3), EC 2.7.4.4
   AMP + GTP <=> ADP + GDP  (cytosol)
   Genes: NP_706367.2

11. Adenylate cyclase (ADNCYC), EC 4.6.1.1
   ATP => CAMP + Diphosphate  (cytosol)
   Genes: NP_709608.1 or NP_858212.1

12. 3',5'-cyclic-nucleotide phosphodiesterase (PDE1), EC 3.1.4.53
   CAMP + H2O => AMP + H+  (cytosol)
   Genes: NP_707066.2 or NP_708075.1 or NP_708843.1

13. ADPribose diphosphatase (ADPRDP), EC 3.6.1.13
   ADPribose + H2O => AMP + 2 H+ + Alpha-D-Ribose 5-phosphate  (cytosol)
   Genes: NP_708845.1 or NP_709169.1

14. AMP nucleosidase (AMPN), EC 3.2.2.4
   AMP + H2O => Adenine + Alpha-D-Ribose 5-phosphate  (cytosol)
   Genes: NP_707888.2

15. Adenine deaminase (ADD), EC 3.5.4.2
   Adenine + H+ + H2O => Hypoxanthine + Ammonium  (cytosol)
   Genes: NP_709529.1

16. Hypoxanthine dehydrogenase (HXAND), EC 1.17.1.4
   H2O + Hypoxanthine + NAD+ => H+ + NADH + Xanthine  (cytosol)
   Genes: NP_708647.1 and NP_708648.1 and NP_708649.1

17. Purine-nucleoside phosphorylase (Xanthosine) (PUNP7), EC 2.4.2.1
   Phosphate + Xanthosine <=> Alpha-D-Ribose 1-phosphate + Xanthine  (cytosol)
   Genes: NP_710124.2

18. Purine-nucleoside phosphorylase (Adenosine) (PUNP1), EC 2.4.2.1
   Adenosine + Phosphate <=> Adenine + Alpha-D-Ribose 1-phosphate  (cytosol)
   Genes: NP_710124.2

19. Adenine phosphoribosyltransferase (ADPT), EC 2.4.2.8
   Adenine + 5-Phospho-alpha-D-ribose 1-diphosphate => AMP + Diphosphate  (cytosol)
   Genes: NP_706362.2

20. Purine-nucleoside phosphorylase (Deoxyadenosine) (PUNP2), EC 2.4.2.1
   Deoxyadenosine + Phosphate <=> 2-Deoxy-D-ribose 1-phosphate + Adenine  (cytosol)
   Genes: NP_710124.2

21. Deoxyuridine phosphorylase (DURIPP), EC 2.4.2.4
   Deoxyuridine + Phosphate <=> 2-Deoxy-D-ribose 1-phosphate + Uracil  (cytosol)
   Genes: NP_710122.2 or NP_710124.2

22. Purine-nucleoside phosphorylase (Deoxyguanosine) (PUNP4), EC 2.4.2.4
   Deoxyguanosine + Phosphate <=> 2-Deoxy-D-ribose 1-phosphate + Guanine  (cytosol)
   Genes: NP_710124.2

23. Purine-nucleoside phosphorylase (Deoxyinosine) (PUNP6), EC 2.4.2.4
   Deoxyinosine + Phosphate <=> 2-Deoxy-D-ribose 1-phosphate + Hypoxanthine  (cytosol)
   Genes: NP_710124.2

24. Thymidine phosphorylase (TMDPP), EC 2.4.2.4
   Phosphate + Thymidine <=> 2-Deoxy-D-ribose 1-phosphate + Thymine  (cytosol)
   Genes: NP_710122.2

25. Hypoxanthine phosphoribosyltransferase (Hypoxanthine) (HXPRT), EC 2.4.2.8
   Hypoxanthine + 5-Phospho-alpha-D-ribose 1-diphosphate => IMP + Diphosphate  (cytosol)
   Genes: NP_706078.4 or NP_706238.1

26. 5'-nucleotidase (IMP) (NTD11), EC 3.1.3.5
   H2O + IMP => Inosine + Phosphate  (cytosol)
   Genes: NP_706373.1 or NP_708549.2

27. Inosine hydrolase (INSH), EC 3.2.2.8
   H2O + Inosine => Hypoxanthine + D-Ribose  (cytosol)
   Genes: NP_705986.1

28. Purine-nucleoside phosphorylase (Inosine) (PUNP5), EC 2.4.2.15
   Inosine + Phosphate <=> Hypoxanthine + Alpha-D-Ribose 1-phosphate  (cytosol)
   Genes: NP_710124.2

29. Purine-nucleoside phosphorylase (Guanosine) (PUNP3), EC 2.4.2.15
   Guanosine + Phosphate <=> Guanine + Alpha-D-Ribose 1-phosphate  (cytosol)
   Genes: NP_710124.2

30. Guanine phosphoribosyltransferase (GUAPRT), EC 2.4.2.8
   Guanine + 5-Phospho-alpha-D-ribose 1-diphosphate => GMP + Diphosphate  (cytosol)
   Genes: NP_706078.4 or NP_706238.1

31. Guanylate kinase (GMP:ATP) (GK1), EC 2.7.4.8
   ATP + GMP <=> ADP + GDP  (cytosol)
   Genes: NP_709428.2

32. 5'-nucleotidase (GMP) (NTD9), EC 3.1.3.5
   GMP + H2O => Guanosine + Phosphate  (cytosol)
   Genes: NP_706373.1 or NP_708549.2

33. Guanosine kinase (GSNK), EC 2.7.1.73
   ATP + Guanosine => ADP + GMP + H+  (cytosol)
   Genes: NP_706370.1

34. Pyrimidine-nucleoside phosphorylase (uracil) (PYNP2r), EC 2.4.2.3
   Phosphate + Uridine <=> Alpha-D-Ribose 1-phosphate + Uracil  (cytosol)
   Genes: NP_709637.2

35. Pyrimidine oxygenase (PYROX)
   H+ + NADH + O2 + Uracil => NAD+ + Ureidoacrylate peracid  (cytosol)
   Genes: NP_706929.2 and NP_706934.2

36. Peroxyureidoacrylate hydrolase (URACPAH), EC 3.5.1.110
   H2O + Ureidoacrylate peracid => Carbamate + H+ + Peroxyaminoacrylate  (cytosol)
   Genes: NP_706933.1

37. Carbamate deaminase (CBMD), EC 4.2.1.104
   Carbamate + 2 H+ => CO2 + Ammonium  (cytosol)
   Genes: none (spontaneous)

38. Peroxyaminoacrylate reductase (POAACR)
   NADH + Peroxyaminoacrylate => 3-Aminoacrylate + H2O + NAD+  (cytosol)
   Genes: NP_706932.1

39. 3-aminoacrylate hydrolase (3AMACHYD), EC 3.5.1.-
   3-Aminoacrylate + H+ + H2O => Malonate semialdehyde + Ammonium  (cytosol)
   Genes: NP_706931.2

40. Malonic semialdehyde reductase (MSAR), EC 1.1.1.298
   H+ + Malonate semialdehyde + NADPH => 3-Hydroxypropanoate + NADP+  (cytosol)
   Genes: NP_706930.1 or NP_707438.2

41. Uracil phosphoribosyltransferase (UPPRT), EC 2.4.2.9
   5-Phospho-alpha-D-ribose 1-diphosphate + Uracil => Diphosphate + UMP  (cytosol)
   Genes: NP_708336.2

42. 5'-nucleotidase (UMP) (NTD2), EC 3.1.3.5
   H2O + UMP => Phosphate + Uridine  (cytosol)
   Genes: NP_706373.1 or NP_708549.2 or NP_709619.1 or NP_710113.1

43. Uridine kinase (GTP:Uridine) (URIK2), EC 2.7.1.48
   GTP + Uridine => GDP + H+ + UMP  (cytosol)
   Genes: NP_707960.1

44. UMP kinase (UMPK), EC 2.7.4.4
   ATP + UMP <=> ADP + UDP  (cytosol)
   Genes: NP_706116.1 or NP_706829.1

45. Insosine kinase (INSK), EC 2.7.1.73
   ATP + Inosine => ADP + H+ + IMP  (cytosol)
   Genes: NP_706370.1

46. Xanthine dehydrogenase (XAND), EC 1.17.1.4
   H2O + NAD+ + Xanthine => H+ + NADH + Urate  (cytosol)
   Genes: NP_708647.1 and NP_708648.1 and NP_708649.1

47. Xanthine phosphoribosyltransferase (XPPT), EC 2.4.2.8
   5-Phospho-alpha-D-ribose 1-diphosphate + Xanthine => Diphosphate + Xanthosine 5'-phosphate  (cytosol)
   Genes: NP_706238.1

48. 5'-nucleotidase (XMP) (NTD10), EC 3.1.3.5
   H2O + Xanthosine 5'-phosphate => Phosphate + Xanthosine  (cytosol)
   Genes: NP_706373.1 or NP_708549.2

49. Xanthosine hydrolase (XTSNH), EC 3.2.2.1
   H2O + Xanthosine => D-Ribose + Xanthine  (cytosol)
   Genes: NP_705986.1

50. Ap4A synthetase (AP4AS), EC 2.7.7
   2 ATP + H+ => P1,P4-Bis(5'-adenosyl) tetraphosphate + Diphosphate  (cytosol)
   Genes: NP_708655.1

51. Ap4A hydrolase (AP4AH), EC 3.6.1.41
   P1,P4-Bis(5'-adenosyl) tetraphosphate + H2O => 2 ADP + 2 H+  (cytosol)
   Genes: NP_706005.1

52. ATP amine hydrolysis (spontaneous) (ATPHs), EC 3.5.4.18
   ATP + H+ + H2O => ITP + Ammonium  (cytosol)
   Genes: none (spontaneous)

53. Adentylate kinase (ITP) (ADK4)
   AMP + ITP <=> ADP + IDP  (cytosol)
   Genes: NP_706367.2

54. Nucleoside-triphosphatase (ITP) (NTP10), EC 3.6.1.5
   H2O + ITP => H+ + IDP + Phosphate  (cytosol)
   Genes: NP_710029.3

55. Nucleoside triphosphate pyrophosphorylase (itp) (NTPP9), EC 3.6.1.8
   H2O + ITP => H+ + IMP + Diphosphate  (cytosol)
   Genes: NP_708719.1

56. Cytosine deaminase (CSND), EC 3.5.4.1
   Cytosine + H+ + H2O => Ammonium + Uracil  (cytosol)
   Genes: NP_708396.1

57. Cytidylate kinase (CMP) (CYTK1), EC 2.7.4.25
   ATP + CMP <=> ADP + CDP  (cytosol)
   Genes: NP_706829.1

58. Nucleoside-diphosphate kinase (ATP:CDP) (NDPK3), EC 2.7.4.6
   ATP + CDP <=> ADP + CTP  (cytosol)
   Genes: NP_706367.2 or NP_708357.1

59. Nucleoside-triphosphatase (CTP) (NTP5), EC 3.6.1.5
   CTP + H2O => CDP + H+ + Phosphate  (cytosol)
   Genes: NP_710029.3

60. Ribonucleoside-diphosphate reductase (CDP) (RNDR3), EC 1.17.4.1
   CDP + Reduced thioredoxin => DCDP + H2O + Oxidized thioredoxin  (cytosol)
   Genes: NP_706385.1 or (NP_708124.1 and NP_708125.4) or (NP_708489.2 and NP_708490.1) or (NP_706385.1 and NP_708124.1 and NP_708125.4) or (NP_708124.1 and NP_708125.4 and NP_708433.1) or (NP_708124.1 and NP_708125.4 and NP_709584.2)

61. Cytidylate kinase (dCMP) (CYTK2), EC 2.7.4.25
   ATP + DCMP <=> ADP + DCDP  (cytosol)
   Genes: NP_706829.1

62. Nucleoside-diphosphate kinase (ATP:dCDP) (NDPK7), EC 2.7.4.6
   ATP + DCDP <=> ADP + DCTP  (cytosol)
   Genes: NP_706367.2 or NP_708357.1

63. DCTP deaminase (DCTPD), EC 3.5.4.13
   DCTP + H+ + H2O => DUTP + Ammonium  (cytosol)
   Genes: NP_707959.1

64. DUTP diphosphatase (DUTPDP), EC 3.6.1.23
   DUTP + H2O => DUMP + H+ + Diphosphate  (cytosol)
   Genes: NP_708137.3 or NP_709419.1

65. 5'-nucleotidase (dUMP) (NTD1), EC 3.1.3.89
   DUMP + H2O => Deoxyuridine + Phosphate  (cytosol)
   Genes: NP_706373.1 or NP_708173.1 or NP_708549.2 or NP_709619.1 or NP_710113.1

66. Deoxyuridine kinase (ATP:Deoxyuridine) (DURIK1), EC 2.7.1.21
   ATP + Deoxyuridine => ADP + DUMP + H+  (cytosol)
   Genes: NP_707144.1

67. Thymidylate synthase (TMDS), EC 2.1.1.45
   DUMP + 5,10-Methylenetetrahydrofolate => 7,8-Dihydrofolate + DTMP  (cytosol)
   Genes: NP_708616.1

68. DTMP kinase (DTMPK), EC 2.7.4.9
   ATP + DTMP <=> ADP + DTDP  (cytosol)
   Genes: NP_707014.1

69. Nucleoside-diphosphate kinase (ATP:dTDP) (NDPK4), EC 2.7.4.6
   ATP + DTDP <=> ADP + DTTP  (cytosol)
   Genes: NP_706367.2 or NP_708357.1

70. Nucleoside triphosphate pyrophosphorylase (dttp) (NTPP7), EC 3.6.1.19
   DTTP + H2O => DTMP + H+ + Diphosphate  (cytosol)
   Genes: NP_708137.3 or NP_708577.1

71. 5'-nucleotidase (dTMP) (NTD5), EC 3.1.3.89
   DTMP + H2O => Phosphate + Thymidine  (cytosol)
   Genes: NP_706373.1 or NP_708173.1 or NP_708549.2 or NP_709619.1 or NP_710113.1

72. Thymidine kinase (ATP:thymidine) (TMDK1), EC 2.7.1.21
   ATP + Thymidine => ADP + DTMP + H+  (cytosol)
   Genes: NP_707144.1

73. Uridylate kinase (dUMP) (URIDK2r), EC 2.7.4.9
   ATP + DUMP <=> ADP + DUDP  (cytosol)
   Genes: NP_706116.1

74. Nucleoside-diphosphate kinase (ATP:dUDP) (NDPK6), EC 2.7.4.6
   ATP + DUDP <=> ADP + DUTP  (cytosol)
   Genes: NP_706367.2 or NP_708357.1

75. Nucleoside triphosphate pyrophosphorylase (dctp) (NTPP3), EC 3.6.1.65
   DCTP + H2O => DCMP + H+ + Diphosphate  (cytosol)
   Genes: NP_707356.1 or NP_708137.3 or NP_708577.1

76. 5'-nucleotidase (dCMP) (NTD3), EC 3.1.3.89
   DCMP + H2O => Deoxycytidine + Phosphate  (cytosol)
   Genes: NP_706373.1 or NP_708173.1 or NP_708549.2

77. Deoxycytidine deaminase (DCYTD), EC 3.5.4.5
   Deoxycytidine + H+ + H2O => Deoxyuridine + Ammonium  (cytosol)
   Genes: NP_708043.1

78. Ribonucleoside-diphosphate reductase (CDP) (glutaredoxin) (RNDR3b)
   CDP + Glutaredoxin (reduced) => DCDP + Glutaredoxin (oxidized) + H2O  (cytosol)
   Genes: (NP_706728.2 and NP_708489.2 and NP_708490.1) or (NP_706985.1 and NP_708489.2 and NP_708490.1) or (NP_707554.1 and NP_708489.2 and NP_708490.1) or (NP_708489.2 and NP_708490.1 and NP_709389.1)

79. Nucleoside triphosphate pyrophosphorylase (ctp) (NTPP4), EC 3.6.1.8
   CTP + H2O => CMP + H+ + Diphosphate  (cytosol)
   Genes: NP_707356.1 or NP_708577.1

80. Ribonucleoside triphosphate reductase  CTP (RNTR3), EC 1.17.4.2
   CTP + Reduced thioredoxin => DCTP + H2O + Oxidized thioredoxin  (cytosol)
   Genes: NP_709963.1

81. Ribonucleoside-triphosphate reductase (CTP) (flavodoxin) (RNTR3c)
   CTP + Flavodoxin (reduced) - obsolete => DCTP + H2O + Flavodoxin (oxidized) - obsolete  (cytosol)
   Genes: (NP_706540.2 and NP_709963.1) or (NP_708659.1 and NP_709963.1) or (NP_706540.2 and NP_709728.1 and NP_709963.1 and NP_709964.1) or (NP_708659.1 and NP_709728.1 and NP_709963.1 and NP_709964.1)

82. Ribonucleoside-triphosphate reductase (CTP) (flavodoxin) (RNTR3c2)
   CTP + 2 Flavodoxin reduced + 2 H+ => DCTP + 2 Flavodoxin semi oxidized + H2O  (cytosol)
   Genes: (NP_706540.2 and NP_709963.1) or (NP_708659.1 and NP_709963.1) or (NP_706540.2 and NP_709728.1 and NP_709963.1 and NP_709964.1) or (NP_708659.1 and NP_709728.1 and NP_709963.1 and NP_709964.1)

83. Diguanylate cyclase (DGUNC)
   2 GTP => 2 Diphosphate + Cyclic diguanosine monophosphate  (cytosol)
   Genes: NP_706047.1 or NP_706048.1 or NP_706273.1 or NP_706710.1 or NP_707066.2 or NP_707452.2 or NP_707464.1 or NP_707465.1 or NP_707605.1 or NP_707839.1 or NP_707854.2 or NP_708075.1 or NP_708241.1 or NP_709047.1 or NP_709178.2 or NP_709303.2

84. GTP amine hydrolysis (spontaneous) (GTPHs)
   GTP + H+ + H2O => Ammonium + XTP  (cytosol)
   Genes: none (spontaneous)

85. Nucleoside triphosphate pyrophosphorylase (xtp) (NTPP11), EC 3.6.1.66
   H2O + XTP => H+ + Diphosphate + Xanthosine 5'-phosphate  (cytosol)
   Genes: NP_708719.1

86. Linear diguanylate phosphodiesterase (LDGUNPD)
   H2O + 5-Phosphoguanylyl(3->5)guanosine => 2 GMP + H+  (cytosol)

87. Nucleoside-diphosphate kinase (ATP:GDP) (NDPK1), EC 2.7.4.6
   ATP + GDP <=> ADP + GTP  (cytosol)
   Genes: NP_706367.2 or NP_708357.1

88. Nucleoside-diphosphate kinase (ATP:UDP) (NDPK2), EC 2.7.4.6
   ATP + UDP <=> ADP + UTP  (cytosol)
   Genes: NP_706367.2 or NP_708357.1

89. Nucleoside triphosphate pyrophosphorylase (utp) (NTPP8), EC 3.6.1.8
   H2O + UTP => H+ + Diphosphate + UMP  (cytosol)
   Genes: NP_708577.1

90. Ribonucleoside triphosphate reductase  UTP (RNTR4), EC 1.17.4.2
   Reduced thioredoxin + UTP => DUTP + H2O + Oxidized thioredoxin  (cytosol)
   Genes: NP_709963.1

91. Ribonucleoside-triphosphate reductase (UTP) (flavodoxin) (RNTR4c)
   UTP + Flavodoxin (reduced) - obsolete => DUTP + H2O + Flavodoxin (oxidized) - obsolete  (cytosol)
   Genes: (NP_706540.2 and NP_709963.1) or (NP_708659.1 and NP_709963.1) or (NP_706540.2 and NP_709728.1 and NP_709963.1 and NP_709964.1) or (NP_708659.1 and NP_709728.1 and NP_709963.1 and NP_709964.1)

92. Ribonucleoside-triphosphate reductase (UTP) (flavodoxin) (RNTR4c2)
   2 Flavodoxin reduced + 2 H+ + UTP => DUTP + 2 Flavodoxin semi oxidized + H2O  (cytosol)
   Genes: (NP_706540.2 and NP_709963.1) or (NP_708659.1 and NP_709963.1) or (NP_706540.2 and NP_709728.1 and NP_709963.1 and NP_709964.1) or (NP_708659.1 and NP_709728.1 and NP_709963.1 and NP_709964.1)

93. Nicotinate-nucleotide adenylyltransferase (NNATr), EC 2.7.7.18
   ATP + H+ + Nicotinate D-ribonucleotide <=> Deamino-NAD+ + Diphosphate  (cytosol)
   Genes: NP_706571.1

94. 5'-nucleotidase (XMP) (NTD10pp), EC 3.1.3.5
   H2O + Xanthosine 5'-phosphate => Phosphate + Xanthosine  (periplasm)
   Genes: NP_706373.1 or NP_709864.2 or NP_858318.2

95. 5'-nucleotidase (IMP) (NTD11pp), EC 3.1.3.5
   H2O + IMP => Inosine + Phosphate  (periplasm)
   Genes: NP_706373.1 or NP_709864.2 or NP_858318.2

96. 5'-nucleotidase (dIMP) (periplasm) (NTD12pp)
   DIMP + H2O => Deoxyinosine + Phosphate  (periplasm)
   Genes: NP_706373.1 or NP_709864.2 or NP_858318.2

97. 5'-nucleotidase (dUMP) (NTD1pp), EC 3.1.3.89
   DUMP + H2O => Deoxyuridine + Phosphate  (periplasm)
   Genes: NP_706373.1 or NP_709864.2 or NP_858318.2

98. 5'-nucleotidase (UMP) (NTD2pp), EC 3.1.3.5
   H2O + UMP => Phosphate + Uridine  (periplasm)
   Genes: NP_706373.1 or NP_709864.2 or NP_858318.2

99. 5'-nucleotidase (dCMP) (NTD3pp), EC 3.1.3.89
   DCMP + H2O => Deoxycytidine + Phosphate  (periplasm)
   Genes: NP_706373.1 or NP_709864.2 or NP_858318.2

100. 5'-nucleotidase (CMP) (NTD4), EC 3.1.3.91
   CMP + H2O => Cytidine + Phosphate  (cytosol)
   Genes: NP_706373.1 or NP_708549.2

101. Cytidine deaminase (CYTD), EC 3.5.4.5
   Cytidine + H+ + H2O => Ammonium + Uridine  (cytosol)
   Genes: NP_708043.1

102. Cytidine kinase (GTP) (CYTDK2), EC 2.7.1.48
   Cytidine + GTP => CMP + GDP + H+  (cytosol)
   Genes: NP_707960.1

103. 5'-nucleotidase (CMP) (NTD4pp), EC 3.1.3.91
   CMP + H2O => Cytidine + Phosphate  (periplasm)
   Genes: NP_706373.1 or NP_709864.2 or NP_858318.2

104. 5'-nucleotidase (dTMP) (NTD5pp), EC 3.1.3.89
   DTMP + H2O => Phosphate + Thymidine  (periplasm)
   Genes: NP_706373.1 or NP_709864.2 or NP_858318.2

105. 5'-nucleotidase (dAMP) (NTD6pp), EC 3.1.3.89
   DAMP + H2O => Deoxyadenosine + Phosphate  (periplasm)
   Genes: NP_706373.1 or NP_709864.2 or NP_858318.2

106. 5'-nucleotidase (AMP) (NTD7), EC 3.1.3.5
   AMP + H2O => Adenosine + Phosphate  (cytosol)
   Genes: NP_706373.1 or NP_708549.2

107. Adenosine deaminase (ADA), EC 3.5.4.4
   Adenosine + H+ + H2O => Inosine + Ammonium  (cytosol)
   Genes: NP_707523.1

108. Adenosine kinase (ADNK1), EC 2.7.1.74
   Adenosine + ATP => ADP + AMP + H+  (cytosol)
   Genes: NP_706367.2

109. 5'-nucleotidase (AMP) (NTD7pp), EC 3.1.3.5
   AMP + H2O => Adenosine + Phosphate  (periplasm)
   Genes: NP_706373.1 or NP_709864.2 or NP_858318.2

110. 5'-nucleotidase (dGMP) (NTD8pp), EC 3.1.3.89
   DGMP + H2O => Deoxyguanosine + Phosphate  (periplasm)
   Genes: NP_706373.1 or NP_709864.2 or NP_858318.2

111. 5'-nucleotidase (GMP) (NTD9pp), EC 3.1.3.5
   GMP + H2O => Guanosine + Phosphate  (periplasm)
   Genes: NP_706373.1 or NP_709864.2 or NP_858318.2

112. Nucleoside-triphosphatase (GTP) (NTP3), EC 3.6.5.6
   GTP + H2O => GDP + H+ + Phosphate  (cytosol)
   Genes: NP_710029.3

113. Nucleoside-triphosphatase (GTP) (periplasm) (NTP3pp), EC 3.6.5.6
   GTP + H2O => GDP + H+ + Phosphate  (periplasm)
   Genes: NP_706903.2

114. Nucleoside triphosphate pyrophosphorylase (gtp) (NTPP2), EC 3.6.1.8
   GTP + H2O => GMP + H+ + Diphosphate  (cytosol)
   Genes: NP_706054.1 or NP_708577.1

115. Nucleoside triphosphate pyrophosphorylase (atp) (NTPP6), EC 3.6.1.8
   ATP + H2O => AMP + H+ + Diphosphate  (cytosol)
   Genes: NP_708577.1

116. Pyruvate kinase(2) (PYK2), EC 2.7.1.40
   H+ + Phosphoenolpyruvate + UDP => Pyruvate + UTP  (cytosol)

117. Ribonucleoside-diphosphate reductase (ADP) (RNDR1), EC 1.17.4.1
   ADP + Reduced thioredoxin => DADP + H2O + Oxidized thioredoxin  (cytosol)
   Genes: NP_706385.1 or (NP_708124.1 and NP_708125.4) or (NP_706385.1 and NP_708124.1 and NP_708125.4) or (NP_708124.1 and NP_708125.4 and NP_708433.1) or (NP_708124.1 and NP_708125.4 and NP_709584.2)

118. Deoxyadenylate kinase (DADK), EC 2.7.4.3
   ATP + DAMP <=> ADP + DADP  (cytosol)
   Genes: NP_706367.2 or NP_708866.1

119. Nucleoside-diphosphate kinase (ATP:dADP) (NDPK8), EC 2.7.4.6
   ATP + DADP <=> ADP + DATP  (cytosol)
   Genes: NP_706367.2 or NP_708357.1

120. DATP amine hydrolysis (spontaneous) (DATPHs)
   DATP + H+ + H2O => DITP + Ammonium  (cytosol)
   Genes: none (spontaneous)

121. Nucleoside triphosphate pyrophosphorylase (ditp) (NTPP10), EC 3.6.1.66
   DITP + H2O => DIMP + H+ + Diphosphate  (cytosol)
   Genes: NP_708719.1

122. 5'-nucleotidase (dIMP) (NTD12)
   DIMP + H2O => Deoxyinosine + Phosphate  (cytosol)
   Genes: NP_708173.1 or NP_708549.2

123. Nucleoside triphosphate pyrophosphorylase (datp) (NTPP5), EC 3.6.1.19
   DATP + H2O => DAMP + H+ + Diphosphate  (cytosol)
   Genes: NP_707724.2 or NP_708577.1

124. 5'-nucleotidase (dAMP) (NTD6), EC 3.1.3.89
   DAMP + H2O => Deoxyadenosine + Phosphate  (cytosol)
   Genes: NP_706373.1 or NP_708173.1 or NP_708549.2

125. Deoxyadenosine deaminase (DADA), EC 3.5.4.4
   Deoxyadenosine + H+ + H2O => Deoxyinosine + Ammonium  (cytosol)
   Genes: NP_707523.1

126. Ribonucleoside-diphosphate reductase (ADP) (glutaredoxin) (RNDR1b)
   ADP + Glutaredoxin (reduced) => DADP + Glutaredoxin (oxidized) + H2O  (cytosol)
   Genes: (NP_706728.2 and NP_708489.2 and NP_708490.1) or (NP_706985.1 and NP_708489.2 and NP_708490.1) or (NP_707554.1 and NP_708489.2 and NP_708490.1) or (NP_708489.2 and NP_708490.1 and NP_709389.1)

127. Ribonucleoside-diphosphate reductase (GDP) (RNDR2), EC 1.17.4.1
   GDP + Reduced thioredoxin => DGDP + H2O + Oxidized thioredoxin  (cytosol)
   Genes: NP_706385.1 or (NP_708124.1 and NP_708125.4) or (NP_706385.1 and NP_708124.1 and NP_708125.4) or (NP_708124.1 and NP_708125.4 and NP_708433.1) or (NP_708124.1 and NP_708125.4 and NP_709584.2)

128. Deoxyguanylate kinase (dGMP:ATP) (DGK1), EC 2.7.4.8
   ATP + DGMP <=> ADP + DGDP  (cytosol)
   Genes: NP_709428.2

129. Nucleoside-diphosphate kinase (ATP:dGDP) (NDPK5), EC 2.7.4.6
   ATP + DGDP <=> ADP + DGTP  (cytosol)
   Genes: NP_706367.2 or NP_708357.1

130. Nucleoside triphosphate pyrophosphorylase (dgtp) (NTPP1), EC 3.6.1.19
   DGTP + H2O => DGMP + H+ + Diphosphate  (cytosol)
   Genes: NP_706054.1 or NP_708577.1

131. 5'-nucleotidase (dGMP) (NTD8), EC 3.1.3.89
   DGMP + H2O => Deoxyguanosine + Phosphate  (cytosol)
   Genes: NP_706373.1 or NP_708173.1 or NP_708549.2

132. Ribonucleoside-diphosphate reductase (GDP) (glutaredoxin) (RNDR2b)
   GDP + Glutaredoxin (reduced) => DGDP + Glutaredoxin (oxidized) + H2O  (cytosol)
   Genes: (NP_706728.2 and NP_708489.2 and NP_708490.1) or (NP_706985.1 and NP_708489.2 and NP_708490.1) or (NP_707554.1 and NP_708489.2 and NP_708490.1) or (NP_708489.2 and NP_708490.1 and NP_709389.1)

133. Ribonucleoside-diphosphate reductase (UDP) (RNDR4), EC 1.17.4.1
   Reduced thioredoxin + UDP => DUDP + H2O + Oxidized thioredoxin  (cytosol)
   Genes: NP_706385.1 or (NP_708124.1 and NP_708125.4) or (NP_706385.1 and NP_708124.1 and NP_708125.4) or (NP_708124.1 and NP_708125.4 and NP_708433.1) or (NP_708124.1 and NP_708125.4 and NP_709584.2)

134. Ribonucleoside-diphosphate reductase (UDP) (glutaredoxin) (RNDR4b)
   Glutaredoxin (reduced) + UDP => DUDP + Glutaredoxin (oxidized) + H2O  (cytosol)
   Genes: (NP_706728.2 and NP_708489.2 and NP_708490.1) or (NP_706985.1 and NP_708489.2 and NP_708490.1) or (NP_707554.1 and NP_708489.2 and NP_708490.1) or (NP_708489.2 and NP_708490.1 and NP_709389.1)

135. Ribonucleoside triphosphate reductase  ATP (RNTR1), EC 1.17.4.2
   ATP + Reduced thioredoxin => DATP + H2O + Oxidized thioredoxin  (cytosol)
   Genes: NP_709963.1

136. Ribonucleoside-triphosphate reductase (ATP) (flavodoxin) (RNTR1c)
   ATP + Flavodoxin (reduced) - obsolete => DATP + H2O + Flavodoxin (oxidized) - obsolete  (cytosol)
   Genes: (NP_706540.2 and NP_709963.1) or (NP_708659.1 and NP_709963.1) or (NP_706540.2 and NP_709728.1 and NP_709963.1 and NP_709964.1) or (NP_708659.1 and NP_709728.1 and NP_709963.1 and NP_709964.1)

137. Ribonucleoside-triphosphate reductase (ATP) (flavodoxin) (RNTR1c2)
   ATP + 2 Flavodoxin reduced + 2 H+ => DATP + 2 Flavodoxin semi oxidized + H2O  (cytosol)
   Genes: (NP_706540.2 and NP_709963.1) or (NP_708659.1 and NP_709963.1) or (NP_706540.2 and NP_709728.1 and NP_709963.1 and NP_709964.1) or (NP_708659.1 and NP_709728.1 and NP_709963.1 and NP_709964.1)

138. Ribonucleoside triphosphate reductase  GTP (RNTR2), EC 1.17.4.2
   GTP + Reduced thioredoxin => DGTP + H2O + Oxidized thioredoxin  (cytosol)
   Genes: NP_709963.1

139. Ribonucleoside-triphosphate reductase (GTP) (flavodoxin) (RNTR2c)
   GTP + Flavodoxin (reduced) - obsolete => DGTP + H2O + Flavodoxin (oxidized) - obsolete  (cytosol)
   Genes: (NP_706540.2 and NP_709963.1) or (NP_708659.1 and NP_709963.1) or (NP_706540.2 and NP_709728.1 and NP_709963.1 and NP_709964.1) or (NP_708659.1 and NP_709728.1 and NP_709963.1 and NP_709964.1)

140. Ribonucleoside-triphosphate reductase (GTP) (flavodoxin) (RNTR2c2)
   2 Flavodoxin reduced + GTP + 2 H+ => DGTP + 2 Flavodoxin semi oxidized + H2O  (cytosol)
   Genes: (NP_706540.2 and NP_709963.1) or (NP_708659.1 and NP_709963.1) or (NP_706540.2 and NP_709728.1 and NP_709963.1 and NP_709964.1) or (NP_708659.1 and NP_709728.1 and NP_709963.1 and NP_709964.1)